One subsystem of Eggerthella_lenta_ATCC_25559 (turnbaughlab/2022_Elenta_metabolicReconstructions), a genome-scale metabolic model of Eggerthella lenta: 7 reactions and 14 genes.

reaction | equation | compartment | EC | gene rule | PMID
ATP:erythritol 4-phosphotransferase | ATP + Erythritol <-> ADP + D-Erythritol 4-phosphate | cytosol | - | Eggerthella_lenta_ATCC25559.CDS.2112_CDS or Eggerthella_lenta_ATCC25559.CDS.2112 | -
D-Fructose 1-Phosphate D-Glyceraldehyde-3-Phosphate-Lyase | D-Fructose 1-phosphate <-> Dihydroxyacetone phosphate + D-Glyceraldehyde | cytosol | 4.1.2.13 | Eggerthella_lenta_ATCC25559.CDS.1543_CDS or Eggerthella_lenta_ATCC25559.CDS.1543 | -
Rhamnulose-1-phosphate aldolase | L-Rhamnulose 1-phosphate <-> Dihydroxyacetone phosphate + (S)-lactaldehyde | cytosol | 4.1.2.19 | Eggerthella_lenta_ATCC25559.CDS.2630_CDS or Eggerthella_lenta_ATCC25559.CDS.2630 | -
Fructose-2, 6-Bisphosphate 2-Phosphatase | beta-D-fructofuranose 2,6-bisphosphate(4-) + H2O -> D-Fructose 6-phosphate + phosphate | cytosol | 3.1.3.46 | Eggerthella_lenta_ATCC25559.CDS.1857_CDS or Eggerthella_lenta_ATCC25559.CDS.1857 | -
sorbitol-6-phosphate dehydrogenase | NAD+ + D-Sorbitol 6-phosphate <-> D-Fructose 6-phosphate + H+ + NADH | cytosol | 1.1.1.140 | (Eggerthella_lenta_ATCC25559.CDS.364_CDS or Eggerthella_lenta_ATCC25559.CDS.364) or (Eggerthella_lenta_ATCC25559.CDS.364_CDS or Eggerthella_lenta_ATCC25559.CDS.364) | -
salicylaldehyde:NAD+ oxidoreductase | H2O + NAD+ + Salicylaldehyde <-> 2 H+ + NADH + Salicylic acid, o-Hydroxybenzoic acid | cytosol | - | Eggerthella_lenta_ATCC25559.CDS.1077_CDS or Eggerthella_lenta_ATCC25559.CDS.1077 | -
xylose isomerase | D-glucose <-> D-Fructose | cytosol | 5.3.1.5 | Eggerthella_lenta_ATCC25559.CDS.3266 or Eggerthella_lenta_ATCC25559.CDS.3266_CDS | -

Genes: Eggerthella_lenta_ATCC25559.CDS.2112_CDS, Eggerthella_lenta_ATCC25559.CDS.2112, Eggerthella_lenta_ATCC25559.CDS.1543_CDS, Eggerthella_lenta_ATCC25559.CDS.1543, Eggerthella_lenta_ATCC25559.CDS.1857_CDS, Eggerthella_lenta_ATCC25559.CDS.1857, Eggerthella_lenta_ATCC25559.CDS.2630_CDS, Eggerthella_lenta_ATCC25559.CDS.2630, Eggerthella_lenta_ATCC25559.CDS.364_CDS, Eggerthella_lenta_ATCC25559.CDS.364, Eggerthella_lenta_ATCC25559.CDS.1077_CDS, Eggerthella_lenta_ATCC25559.CDS.1077, Eggerthella_lenta_ATCC25559.CDS.3266, Eggerthella_lenta_ATCC25559.CDS.3266_CDS

Subsystem: Fructose and mannose metabolism